Biosynthesis of amino acids - Leopardus geoffroyi (Geoffroy's cat)
KEGG pathway lgf01230
Organism: Leopardus geoffroyi (Geoffroy's cat) (Eukaryotes > Animals > Mammals > Carnivora)
Derived from the reference map by orthology, which does not show that the pathway is active here.
Class: Pathway map

## Glycolysis, core module involving three-carbon compounds (module M00002, complete in this genome)
(1) Glycerone phosphate <=> D-Glyceraldehyde 3-phosphate. D-Glyceraldehyde 3-phosphate <=> Glycerone phosphate (R01015, EC 5.3.1.1). Catalysed by triosephosphate isomerase (TIM): TPI1 (123590178).
(2) D-Glyceraldehyde 3-phosphate <=> 3-Phospho-D-glyceroyl phosphate. D-Glyceraldehyde 3-phosphate + Orthophosphate + NAD+ <=> 3-Phospho-D-glyceroyl phosphate + NADH + H+ (R01061, EC 1.2.1.12). Catalysed by glyceraldehyde 3-phosphate dehydrogenase (phosphorylating): 123599585.
(3) 3-Phospho-D-glyceroyl phosphate <=> 3-Phospho-D-glycerate. ATP + 3-Phospho-D-glycerate <=> ADP + 3-Phospho-D-glyceroyl phosphate (R01512, EC 2.7.2.3). Catalysed by phosphoglycerate kinase: PGK1 (123595075), PGK2 (123608491).
(4) 3-Phospho-D-glycerate <=> 2-Phospho-D-glycerate. 2-Phospho-D-glycerate <=> 3-Phospho-D-glycerate (R01518, EC 5.4.2.11). Catalysed by 2,3-bisphosphoglycerate-dependent phosphoglycerate mutase: PGAM1 (123576902), 123598782, PGAM2 (123606137).
(5) 2-Phospho-D-glycerate <=> Phosphoenolpyruvate. 2-Phospho-D-glycerate <=> Phosphoenolpyruvate + H2O (R00658, EC 4.2.1.11). Catalysed by enolase 1/2/3: ENO2 (123591715), ENO1 (123597150), ENO3 (123604254); enolase 4: ENO4 (123577123).
(6) Phosphoenolpyruvate => Pyruvate. ATP + Pyruvate <=> ADP + Phosphoenolpyruvate (R00200, EC 2.7.1.40). Catalysed by pyruvate kinase isozymes R/L: PKLR (123585836).

## Urea cycle (module M00029, complete in this genome)
(1) Ammonia => Carbamoyl phosphate. 2 ATP + Ammonia + CO2 + H2O <=> 2 ADP + Orthophosphate + Carbamoyl phosphate (R00149, EC 6.3.4.16). Catalysed by carbamoyl-phosphate synthase (ammonia): CPS1 (123599410).
(2) Carbamoyl phosphate + L-Ornithine => L-Citrulline. Carbamoyl phosphate + L-Ornithine <=> Orthophosphate + L-Citrulline (R01398, EC 2.1.3.3). Catalysed by ornithine carbamoyltransferase: OTC (123595311).
(3) L-Citrulline + L-Aspartate => N-(L-Arginino)succinate. ATP + L-Citrulline + L-Aspartate <=> AMP + Diphosphate + N-(L-Arginino)succinate (R01954, EC 6.3.4.5). Catalysed by argininosuccinate synthase: ASS1 (123592520).
(4) N-(L-Arginino)succinate => L-Arginine + Fumarate. N-(L-Arginino)succinate <=> Fumarate + L-Arginine (R01086, EC 4.3.2.1). Catalysed by argininosuccinate lyase: ASL (123588937).
(5) L-Arginine => L-Ornithine + Urea. L-Arginine + H2O <=> L-Ornithine + Urea (R00551, EC 3.5.3.1). Catalysed by arginase: ARG2 (123584026), ARG1 (123609012).

## Pentose phosphate pathway, non-oxidative phase, fructose-6P => ribose-5P (module M00007, complete in this genome)
(1) D-Fructose 6-phosphate + D-Glyceraldehyde 3-phosphate <=> D-Erythrose 4-phosphate + D-Xylulose 5-phosphate (R01067, EC 2.2.1.1). Catalysed by transketolase: TKTL2 (123590658), TKTL1 (123594710), TKT (123605744).
(2) D-Erythrose 4-phosphate + D-Fructose 6-phosphate <=> Sedoheptulose 7-phosphate + D-Glyceraldehyde 3-phosphate. Sedoheptulose 7-phosphate + D-Glyceraldehyde 3-phosphate <=> D-Erythrose 4-phosphate + D-Fructose 6-phosphate (R08575, EC 2.2.1.2). Catalysed by transaldolase: TALDO1 (123602126).
(3) Sedoheptulose 7-phosphate + D-Glyceraldehyde 3-phosphate <=> D-Ribose 5-phosphate + D-Xylulose 5-phosphate (R01641, EC 2.2.1.1). Catalysed by transketolase: TKTL2, TKTL1, TKT.
(4) D-Xylulose 5-phosphate <=> D-Ribulose 5-phosphate. D-Ribulose 5-phosphate <=> D-Xylulose 5-phosphate (R01529, EC 5.1.3.1). Catalysed by ribulose-phosphate 3-epimerase: RPE (123599404).
(5) D-Ribulose 5-phosphate <=> D-Ribose 5-phosphate. D-Ribose 5-phosphate <=> D-Ribulose 5-phosphate (R01056, EC 5.3.1.6). Catalysed by ribose 5-phosphate isomerase A: RPIA (123581096).

## Citrate cycle, first carbon oxidation, oxaloacetate => 2-oxoglutarate (module M00010, complete in this genome)
(1) Oxaloacetate + Acetyl-CoA => Citrate. Citrate + CoA <=> Acetyl-CoA + H2O + Oxaloacetate (R00351, EC 2.3.3.1). Catalysed by citrate synthase: CS (123590918).
(2) Citrate => Isocitrate. Citrate <=> cis-Aconitate + H2O (R01325, EC 4.2.1.3). Catalysed by aconitate hydratase: ACO2 (123590972), ACO1 (123593146). Then: Isocitrate <=> cis-Aconitate + H2O (R01900, EC 4.2.1.3). Catalysed by aconitate hydratase: ACO2, ACO1. Alternatively: Citrate <=> Isocitrate (R01324, EC 4.2.1.3). Catalysed by aconitate hydratase: ACO2, ACO1.
(3) Isocitrate => 2-Oxoglutarate. Isocitrate + NADP+ <=> Oxalosuccinate + NADPH + H+ (R01899, EC 1.1.1.42). Catalysed by isocitrate dehydrogenase: IDH2 (123584464), IDH1 (123599389). Then: Oxalosuccinate <=> 2-Oxoglutarate + CO2 (R00268, EC 1.1.1.42). Catalysed by isocitrate dehydrogenase: IDH2, IDH1. Alternatively: Isocitrate + NADP+ <=> 2-Oxoglutarate + CO2 + NADPH + H+ (R00267, EC 1.1.1.42). Catalysed by isocitrate dehydrogenase: IDH2, IDH1. Alternatively: Isocitrate + NAD+ <=> 2-Oxoglutarate + CO2 + NADH + H+ (R00709, EC 1.1.1.41). Catalysed by isocitrate dehydrogenase (NAD+): IDH3B (123580415), IDH3A (123582378), IDH3G (123595416), 123601491.

## Serine biosynthesis, glycerate-3P => serine (module M00020, complete in this genome)
(1) 3-Phospho-D-glycerate <=> 3-Phosphonooxypyruvate. 3-Phospho-D-glycerate + NAD+ <=> 3-Phosphonooxypyruvate + NADH + H+ (R01513, EC 1.1.1.95). Catalysed by D-3-phosphoglycerate dehydrogenase / 2-oxoglutarate reductase: PHGDH (123598560).
(2) 3-Phosphonooxypyruvate <=> O-Phospho-L-serine. O-Phospho-L-serine + 2-Oxoglutarate <=> 3-Phosphonooxypyruvate + L-Glutamate (R04173, EC 2.6.1.52). Catalysed by phosphoserine aminotransferase: PSAT1 (123593610).
(3) O-Phospho-L-serine => L-Serine. O-Phospho-L-serine + H2O <=> L-Serine + Orthophosphate (R00582, EC 3.1.3.3). Catalysed by phosphoserine phosphatase: PSPH (123588739).

## Proline biosynthesis, glutamate => proline (module M00015, complete in this genome)
(1) L-Glutamate => L-Glutamyl 5-phosphate. ATP + L-Glutamate <=> ADP + L-Glutamyl 5-phosphate (R00239, EC 2.7.2.11). Catalysed by delta-1-pyrroline-5-carboxylate synthetase: ALDH18A1 (123576864).
(2) L-Glutamyl 5-phosphate => L-Glutamate 5-semialdehyde. L-Glutamate 5-semialdehyde + Orthophosphate + NADP+ <=> L-Glutamyl 5-phosphate + NADPH + H+ (R03313, EC 1.2.1.41). Catalysed by delta-1-pyrroline-5-carboxylate synthetase: ALDH18A1.
(3) L-Glutamate 5-semialdehyde => (S)-1-Pyrroline-5-carboxylate. L-Glutamate 5-semialdehyde <=> (S)-1-Pyrroline-5-carboxylate + H2O (R03314). Non-enzymatic.
(4) (S)-1-Pyrroline-5-carboxylate => L-Proline. L-Proline + NADP+ <=> (S)-1-Pyrroline-5-carboxylate + NADPH + H+ (R01251, EC 1.5.1.2). Catalysed by pyrroline-5-carboxylate reductase: PYCR2 (123585287), PYCR3 (123585355), PYCR1 (123604155).

## Cysteine biosynthesis, homocysteine + serine => cysteine (module M00338, complete in this genome)
(1) L-Serine + L-Homocysteine => L-Cystathionine. L-Serine + L-Homocysteine <=> L-Cystathionine + H2O (R01290, EC 4.2.1.22). Catalysed by cystathionine beta-synthase: CBS (123610516).
(2) L-Cystathionine => L-Cysteine. L-Cystathionine + H2O <=> L-Cysteine + Ammonia + 2-Oxobutanoate (R01001, EC 4.4.1.1). Catalysed by cystathionine gamma-lyase: CTH (123598055).

## Further reactions
- 3-Methyl-2-oxobutanoic acid <=> L-Valine. L-Valine + 2-Oxoglutarate <=> 3-Methyl-2-oxobutanoic acid + L-Glutamate (R01214, EC 2.6.1.42). Catalysed by branched-chain amino acid aminotransferase: BCAT2 (123578079), BCAT1 (123591731).
- (S)-3-Methyl-2-oxopentanoic acid <=> L-Isoleucine. L-Isoleucine + 2-Oxoglutarate <=> (S)-3-Methyl-2-oxopentanoic acid + L-Glutamate (R02199, EC 2.6.1.42). Catalysed by branched-chain amino acid aminotransferase: BCAT2, BCAT1.
- L-Homocysteine => L-Methionine. 5-Methyltetrahydrofolate + L-Homocysteine <=> Tetrahydrofolate + L-Methionine (R00946, EC 2.1.1.13). Catalysed by 5-methyltetrahydrofolate--homocysteine methyltransferase: MTR (123576418).
- L-Glutamate => N-Acetyl-L-glutamate. Acetyl-CoA + L-Glutamate <=> CoA + N-Acetyl-L-glutamate (R00259, EC 2.3.1.1). Catalysed by N-acetylglutamate synthase: NAGS (123603804).
- L-Threonine => 2-Oxobutanoate. L-Threonine <=> 2-Oxobutanoate + Ammonia (R00996, EC 4.3.1.19). Catalysed by L-serine/L-threonine ammonia-lyase: SDSL (123587641), SDS (123588566).
- L-Methionine => S-Adenosyl-L-methionine. Orthophosphate + Diphosphate + S-Adenosyl-L-methionine <=> ATP + L-Methionine + H2O (R00177, EC 2.5.1.6). Catalysed by S-adenosylmethionine synthetase: MAT1A (123576680), MAT2A (123581051), MAT2B (123611073).
- N-Acetylornithine => L-Ornithine. N-Acetylornithine + H2O <=> Acetate + L-Ornithine (R00669, EC 3.5.1.14). Catalysed by aminoacylase: ACY1 (123605694).
- D-Fructose 6-phosphate <=> D-Fructose 1,6-bisphosphate. ATP + D-Fructose 6-phosphate <=> ADP + D-Fructose 1,6-bisphosphate (R00756, EC 2.7.1.11). Catalysed by 6-phosphofructokinase 1: PFKM (123590348), PFKP (123590870), PFKL (123610489).
- D-Fructose 1,6-bisphosphate <=> D-Glyceraldehyde 3-phosphate. D-Fructose 1,6-bisphosphate <=> Glycerone phosphate + D-Glyceraldehyde 3-phosphate (R01068, EC 4.1.2.13). Catalysed by fructose-bisphosphate aldolase, class I: ALDOA (123589432), ALDOB (123593710), ALDOC (123603256).
- Phenylpyruvate => L-Phenylalanine. L-Phenylalanine + 2-Oxoglutarate <=> Phenylpyruvate + L-Glutamate (R00694, EC 2.6.1.1). Catalysed by aspartate aminotransferase, cytoplasmic: GOT1 (123576931), GOT1L1 (123589035); aspartate aminotransferase, mitochondrial: GOT2 (123579250).
- 3-(4-Hydroxyphenyl)pyruvate => L-Tyrosine. L-Tyrosine + 2-Oxoglutarate <=> 3-(4-Hydroxyphenyl)pyruvate + L-Glutamate (R00734, EC 2.6.1.1). Catalysed by aspartate aminotransferase, cytoplasmic: GOT1, GOT1L1; aspartate aminotransferase, mitochondrial: GOT2.
- D-Ribose 5-phosphate => 5-Phospho-alpha-D-ribose 1-diphosphate. ATP + D-Ribose 5-phosphate <=> AMP + 5-Phospho-alpha-D-ribose 1-diphosphate (R01049, EC 2.7.6.1). Catalysed by ribose-phosphate pyrophosphokinase: PRPS2 (123594126), PRPS1 (123594232), PRPS1L1 (123606522).
- Pyruvate => Oxaloacetate. ATP + Pyruvate + HCO3- <=> ADP + Orthophosphate + Oxaloacetate (R00344, EC 6.4.1.1). Catalysed by pyruvate carboxylase: PC (123601967).
- L-Aspartate <=> Oxaloacetate. L-Aspartate + 2-Oxoglutarate <=> Oxaloacetate + L-Glutamate (R00355, EC 2.6.1.1). Catalysed by aspartate aminotransferase, cytoplasmic: GOT1, GOT1L1; aspartate aminotransferase, mitochondrial: GOT2.
- L-Aspartate => L-Asparagine. ATP + L-Aspartate + L-Glutamine + H2O <=> AMP + Diphosphate + L-Asparagine + L-Glutamate (R00578, EC 6.3.5.4). Catalysed by asparagine synthase (glutamine-hydrolysing): ASNS (123606465).
- L-Glutamate => L-Glutamine. ATP + L-Glutamate + Ammonia <=> ADP + Orthophosphate + L-Glutamine (R00253, EC 6.3.1.2). Catalysed by glutamine synthetase: GLUL (123584928).
- L-Threonine <=> Glycine. L-Threonine <=> Glycine + Acetaldehyde (R00751, EC 4.1.2.48). Catalysed by threonine aldolase: 123604611.
- Glycine <=> L-Serine. 5,10-Methylenetetrahydrofolate + Glycine + H2O <=> Tetrahydrofolate + L-Serine (R00945, EC 2.1.2.1). Catalysed by glycine hydroxymethyltransferase: SHMT2 (123590067), SHMT1 (123603110).
- L-Serine => Pyruvate. L-Serine <=> Pyruvate + Ammonia (R00220, EC 4.3.1.17, 4.3.1.19). Catalysed by L-serine/L-threonine ammonia-lyase: SDSL, SDS.
- 2-Oxoglutarate <=> L-Glutamate. L-Alanine + 2-Oxoglutarate <=> Pyruvate + L-Glutamate (R00258, EC 2.6.1.2). Catalysed by alanine transaminase: GPT2 (123579093), GPT (123586405).
- (S)-1-Pyrroline-5-carboxylate => L-Proline. L-Proline + NAD+ <=> (S)-1-Pyrroline-5-carboxylate + NADH + H+ (R01248, EC 1.5.1.2). Catalysed by pyrroline-5-carboxylate reductase: PYCR2, PYCR3, PYCR1.
- L-Phenylalanine => L-Tyrosine. Tetrahydrobiopterin + L-Phenylalanine + Oxygen <=> Dihydrobiopterin + L-Tyrosine + H2O (R01795, EC 1.14.16.1). Catalysed by phenylalanine-4-hydroxylase: PAH (123590240).
- L-Leucine <=> 4-Methyl-2-oxopentanoate. L-Leucine + 2-Oxoglutarate <=> 4-Methyl-2-oxopentanoate + L-Glutamate (R01090, EC 2.6.1.42). Catalysed by branched-chain amino acid aminotransferase: BCAT2, BCAT1.

## Modules complete in this genome
- Serine biosynthesis, glycerate-3P => serine (M00020)
- Urea cycle (M00029)
- Cysteine biosynthesis, homocysteine + serine => cysteine (M00338)
- Citrate cycle, first carbon oxidation, oxaloacetate => 2-oxoglutarate (M00010)
- Glycolysis, core module involving three-carbon compounds (M00002)
- PRPP biosynthesis, ribose-5P => PRPP (M00005)
- Pentose phosphate pathway, non-oxidative phase, fructose-6P => ribose-5P (M00007)
- Proline biosynthesis, glutamate => proline (M00015)
- Arginine biosynthesis, ornithine => arginine (M00844)
